One subsystem of model_modified (SysBioChalmers/EnzymeConstrained_humanModels), a genome-scale metabolic model of Homo sapiens: 60 reactions and 20 genes.

reaction | equation | compartment | EC | gene rule | PMID
HMR_3925 | dihydrobiopterin + H+ + NADH <=> NAD+ + tetrahydrobiopterin | cytosol | 1.5.1.34 | QDPR | 7317032
HMR_4654 | folate + NADH <=> dihydrofolate + NAD+ | cytosol | 1.5.1.3 | DHFR2 or DHFR | 15153070, 1631094, 6882460
HMR_4332 | dihydrofolate + H+ + NADH <=> NAD+ + THF | cytosol | 1.5.1.3 | DHFR2 or DHFR | 15153070, 1631094, 6882460
HMR_4333 | dihydrofolate + H+ + NADPH <=> NADP+ + THF | cytosol | 1.5.1.3 | DHFR2 or DHFR | 15153070, 16171773, 1631094, 6882460, 962851
HMR_4338 | ATP + formate + THF => 10-formyl-THF + ADP + Pi | cytosol | 3.5.4.9, 6.3.4.3 | MTHFD1 | 12024029, 16171773, 3053686
HMR_4503 | 10-formyl-THF + H+ <=> 5,10-methenyl-THF + H2O | cytosol | 3.5.4.9 | MTHFD1 | 12937168, 16171773, 3053686
HMR_4442 | 5,10-methenyl-THF + NADPH <=> 5,10-methylene-THF + NADP+ | cytosol | 1.5.1.5 | MTHFD1 | 12937168, 14597174, 15033905, 16171773, 23838, 3053686, 8218174
HMR_4446 | 5,10-methylene-THF + 2 H+ + NADPH => 5-methyl-THF + NADP+ | cytosol | 1.5.1.20 | MTHFR | 7920641
HMR_4448 | 5,10-methylene-THF + 2 H+ + NADH => 5-methyl-THF + NAD+ | cytosol | 1.5.1.20 | MTHFR | 1119805, 2383427
HMR_8144 | 5,10-methenyl-THF + NADH <=> 5,10-methylene-THF + NAD+ | cytosol | 1.5.1.5 | MTHFD1 | -
HMR_7908 | 10-formyl-THF + 4 ATP + 4 glutamate => 10-formyl-THF-glu(5) + 4 ADP + 4 H+ + 4 Pi | cytosol | 6.3.2.17 | FPGS | -
HMR_7910 | 10-formyl-THF-glu(5) + ATP + glutamate => 10-formyl-THF-glu(6) + ADP + H+ + Pi | cytosol | 6.3.2.17 | FPGS | -
HMR_7912 | 10-formyl-THF-glu(6) + ATP + glutamate => 10-formyl-THF-glu(7) + ADP + H+ + Pi | cytosol | 6.3.2.17 | FPGS | -
HMR_8108 | 4 ATP + 4 glutamate + THF => 4 ADP + 4 H+ + pentaglutamyl-folate(THF) + 4 Pi | cytosol | 6.3.2.17 | FPGS | -
HMR_8109 | ATP + glutamate + pentaglutamyl-folate(THF) => ADP + H+ + hexaglutamyl-folate(THF) + Pi | cytosol | 6.3.2.17 | FPGS | -
HMR_8110 | ATP + glutamate + hexaglutamyl-folate(THF) => ADP + H+ + heptaglutamyl-folate(THF) + Pi | cytosol | 6.3.2.17 | FPGS | -
HMR_4655 | folate + NADPH <=> dihydrofolate + NADP+ | cytosol | 1.5.1.3 | DHFR2 or DHFR | 15153070, 16171773, 1631094, 4396284, 6882460, 962851
HMR_8105 | 4 ATP + dihydrofolate + 4 glutamate => 4 ADP + 4 H+ + pentaglutamyl-folate(DHF) + 4 Pi | cytosol | 6.3.2.17 | FPGS | -
HMR_8106 | ATP + glutamate + pentaglutamyl-folate(DHF) => ADP + H+ + hexaglutamyl-folate(DHF) + Pi | cytosol | 6.3.2.17 | FPGS | -
HMR_8107 | ATP + glutamate + hexaglutamyl-folate(DHF) => ADP + H+ + heptaglutamyl-folate(DHF) + Pi | cytosol | 6.3.2.17 | FPGS | -
HMR_4656 | folate + NADPH => dihydrofolate + NADP+ | mitochondria | 1.5.1.3 | DHFR2 or DHFR | 15153070, 16171773, 1631094, 4396284, 6882460, 962851
HMR_4335 | dihydrofolate + H+ + NADPH <=> NADP+ + THF | mitochondria | 1.5.1.3 | DHFR2 or DHFR | 15153070, 16171773, 1631094, 6882460, 962851
HMR_4340 | ATP + formate + THF => 10-formyl-THF + ADP + Pi | mitochondria | 3.5.4.9, 6.3.4.3 | MTHFD2 or MTHFD1L or MTHFD2L | 12024029, 16171773, 3053686
HMR_4505 | 10-formyl-THF + H+ <=> 5,10-methenyl-THF + H2O | mitochondria | 3.5.4.9 | MTHFD2 or MTHFD1L or MTHFD2L | 12937168, 16171773, 3053686
HMR_4440 | 5,10-methenyl-THF + NADH <=> 5,10-methylene-THF + NAD+ | mitochondria | 1.5.1.15 | MTHFD2 or PRPF31 or MTHFD2L | 12024029, 1392622, 16171773, 3258307, 8218174
HMR_4444 | 5,10-methenyl-THF + NADPH <=> 5,10-methylene-THF + NADP+ | mitochondria | 1.5.1.5 | MTHFD2 or MTHFD1 or MTHFD1L | 12937168, 14597174, 15033905, 16171773, 23838, 3053686, 8218174
HMR_4665 | 5,10-methenyl-THF + H2O => 5-formyl-THF + H+ | mitochondria | 2.1.2.10 | DLD and GCSH and AMT and GLDC | 7916605
HMR_4666 | 5-formyl-THF + ATP => 5,10-methenyl-THF + ADP + Pi | mitochondria | 6.3.3.2 | MTHFS | 12207015, 12764149, 8522195
HMR_7909 | 10-formyl-THF + 4 ATP + 4 glutamate => 10-formyl-THF-glu(5) + 4 ADP + 4 H+ + 4 Pi | mitochondria | 6.3.2.17 | FPGS | -
HMR_7911 | 10-formyl-THF-glu(5) + ATP + glutamate => 10-formyl-THF-glu(6) + ADP + H+ + Pi | mitochondria | 6.3.2.17 | FPGS | -
HMR_7913 | 10-formyl-THF-glu(6) + ATP + glutamate => 10-formyl-THF-glu(7) + ADP + H+ + Pi | mitochondria | 6.3.2.17 | FPGS | -
HMR_8115 | 4 ATP + 4 glutamate + THF => 4 ADP + 4 H+ + pentaglutamyl-folate(THF) + 4 Pi | mitochondria | 6.3.2.17 | FPGS | -
HMR_8116 | ATP + glutamate + pentaglutamyl-folate(THF) => ADP + H+ + hexaglutamyl-folate(THF) + Pi | mitochondria | 6.3.2.17 | FPGS | -
HMR_8117 | ATP + glutamate + hexaglutamyl-folate(THF) => ADP + H+ + heptaglutamyl-folate(THF) + Pi | mitochondria | 6.3.2.17 | FPGS | -
HMR_8112 | 4 ATP + dihydrofolate + 4 glutamate => 4 ADP + 4 H+ + pentaglutamyl-folate(DHF) + 4 Pi | mitochondria | 6.3.2.17 | FPGS | -
HMR_8113 | ATP + glutamate + pentaglutamyl-folate(DHF) => ADP + H+ + hexaglutamyl-folate(DHF) + Pi | mitochondria | 6.3.2.17 | FPGS | -
HMR_8114 | ATP + glutamate + hexaglutamyl-folate(DHF) => ADP + H+ + heptaglutamyl-folate(DHF) + Pi | mitochondria | 6.3.2.17 | FPGS | -
HMR_7145 | GTP + H2O => cPMP + PPi | cytosol | 4.1.99.18 | MOCS1 | -
HMR_7146 | cPMP + 2 PAPS => molybdopterin + 2 PAP | cytosol | - | MOCS2 | -
HMR_7147 | ATP + H+ + molybdopterin => adenylated molybdopterin + PPi | cytosol | 2.7.7.75 | GPHN | -
HMR_7922 | 10-formyl-THF-glu(7) + H2O => 10-formyl-THF-glu(6) + glutamate | extracellular | 3.4.19.9 | GGH | -
HMR_7921 | 10-formyl-THF-glu(6) + H2O => 10-formyl-THF-glu(5) + glutamate | extracellular | 3.4.19.9 | GGH | -
HMR_7920 | 10-formyl-THF-glu(5) + 4 H2O => 10-formyl-THF + 4 glutamate | extracellular | 3.4.19.9 | GGH | -
HMR_7925 | 10-formyl-THF-glu(7) + H2O => 10-formyl-THF-glu(6) + glutamate | lysosome | 3.4.19.9 | GGH | -
HMR_7919 | 10-formyl-THF-glu(6) + H2O => 10-formyl-THF-glu(5) + glutamate | lysosome | 3.4.19.9 | GGH | -
HMR_7916 | 10-formyl-THF-glu(5) + 4 H2O => 10-formyl-THF + 4 glutamate | lysosome | 3.4.19.9 | GGH | -
HMR_8139 | H2O + heptaglutamyl-folate(DHF) => glutamate + hexaglutamyl-folate(DHF) | extracellular | 3.4.19.9 | GGH | -
HMR_8135 | H2O + hexaglutamyl-folate(DHF) => glutamate + pentaglutamyl-folate(DHF) | extracellular | 3.4.19.9 | GGH | -
HMR_8129 | 4 H2O + pentaglutamyl-folate(DHF) => dihydrofolate + 4 glutamate | extracellular | 3.4.19.9 | GGH | -
HMR_8140 | H2O + heptaglutamyl-folate(DHF) => glutamate + hexaglutamyl-folate(DHF) | lysosome | 3.4.19.9 | GGH | -
HMR_8136 | H2O + hexaglutamyl-folate(DHF) => glutamate + pentaglutamyl-folate(DHF) | lysosome | 3.4.19.9 | GGH | -
HMR_8130 | 4 H2O + pentaglutamyl-folate(DHF) => dihydrofolate + 4 glutamate | lysosome | 3.4.19.9 | GGH | -
HMR_8141 | H2O + heptaglutamyl-folate(THF) => glutamate + hexaglutamyl-folate(THF) | extracellular | 3.4.19.9 | GGH | -
HMR_8137 | H2O + hexaglutamyl-folate(THF) => glutamate + pentaglutamyl-folate(THF) | extracellular | 3.4.19.9 | GGH | -
HMR_8132 | 4 H2O + pentaglutamyl-folate(THF) => 4 glutamate + THF | extracellular | 3.4.19.9 | GGH | -
HMR_8142 | H2O + heptaglutamyl-folate(THF) => glutamate + hexaglutamyl-folate(THF) | lysosome | 3.4.19.9 | GGH | -
HMR_8138 | H2O + hexaglutamyl-folate(THF) => glutamate + pentaglutamyl-folate(THF) | lysosome | 3.4.19.9 | GGH | -
HMR_8133 | 4 H2O + pentaglutamyl-folate(THF) => 4 glutamate + THF | lysosome | 3.4.19.9 | GGH | -
HMR_8143 | 5-formyl-THF + ATP => 5,10-methenyl-THF + ADP + Pi | cytosol | 6.3.3.2 | MTHFS | -
HMR_8758 | formate + NAD+ => CO2 + NADH | cytosol | 1.5.1.6 | ALDH1L1 | -

Genes: QDPR, DHFR2, DHFR, MTHFD1, MTHFD2, MTHFD1L, MTHFD2L, PRPF31, MTHFR, DLD, GCSH, AMT, GLDC, MTHFS, MOCS1, MOCS2, GPHN, FPGS, GGH, ALDH1L1

Subsystem: Folate metabolism